Glutamate Metabolism in an organism or community that the file does not name
Subsystem of iANig1029 (ZenglerLab/AspergillusGEM), a genome-scale metabolic model of an organism or community that the file does not name. It holds 3 reactions and 3 genes.

1. glutamate---ammonia ligase, mitochondria (GALm), EC 6.3.1.2
   ATP + L-Glutamate + Ammonium => ADP + H+ + Phosphate + L-Glutamine  (_m)
   Genes: ANiger1015_2284

2. glutamate dehydrogenase, mitochondria (GDHm), EC 1.4.1.2, 1.4.1.3, 1.4.1.4
   L-Glutamate + H2O + NAD+ => 2-Oxoglutarate + H+ + NADH + Ammonium  (_m)
   Genes: ANiger1015_8463 or ANiger1015_6587

3. D-Glutamate:oxygen oxidoreductase (DGMOO)
   H2O [_c] + O2 [_c] + D-aspartate [_x] <=> 2-Oxoglutarate [_c] + Hydrogen peroxide [_c] + Ammonium [_c]

Genes: ANiger1015_2284, ANiger1015_8463, ANiger1015_6587